# Vitamin B6 metabolism - Xenorhabdus bovienii SS-2004
KEGG pathway xbo00750
Organism: Xenorhabdus bovienii SS-2004 (Prokaryotes > Bacteria > Enterobacteria > Xenorhabdus)
Projected from a reference pathway through KEGG orthologs, so not all of it need apply to this organism.
Class: Metabolism > Metabolism of cofactors and vitamins

Pyridoxal phosphate biosynthesis, erythrose-4P => pyridoxal-P (module M00124, complete in this genome):
Step 1: D-Erythrose 4-phosphate <=> 4-Phospho-D-erythronate. D-Erythrose 4-phosphate + NAD+ + H2O <=> 4-Phospho-D-erythronate + NADH + H+ (R01825, EC 1.2.1.72). Catalysed by D-erythrose 4-phosphate dehydrogenase: epd (XBJ1_3081).
Step 2: 4-Phospho-D-erythronate <=> 2-Oxo-3-hydroxy-4-phosphobutanoate. 4-Phospho-D-erythronate + NAD+ <=> 2-Oxo-3-hydroxy-4-phosphobutanoate + NADH + H+ (R04210, EC 1.1.1.290). Catalysed by erythronate-4-phosphate dehydrogenase: pdxB (XBJ1_2967).
Step 3: 2-Oxo-3-hydroxy-4-phosphobutanoate <=> O-Phospho-4-hydroxy-L-threonine. O-Phospho-4-hydroxy-L-threonine + 2-Oxoglutarate <=> 2-Oxo-3-hydroxy-4-phosphobutanoate + L-Glutamate (R05085, EC 2.6.1.52). Catalysed by phosphoserine aminotransferase: serC (XBJ1_0817).
Step 4: O-Phospho-4-hydroxy-L-threonine => 2-Amino-3-oxo-4-phosphonooxybutyrate. O-Phospho-4-hydroxy-L-threonine + NAD+ <=> 2-Amino-3-oxo-4-phosphonooxybutyrate + NADH + H+ (R05681, EC 1.1.1.262). Catalysed by 4-hydroxythreonine-4-phosphate dehydrogenase: pdxA (XBJ1_1801).
Step 5: 2-Amino-3-oxo-4-phosphonooxybutyrate => 3-Amino-2-oxopropyl phosphate. 2-Amino-3-oxo-4-phosphonooxybutyrate <=> 3-Amino-2-oxopropyl phosphate + CO2 (R07406, EC 1.1.1.262). Catalysed by 4-hydroxythreonine-4-phosphate dehydrogenase: pdxA.
Step 6: 3-Amino-2-oxopropyl phosphate => Pyridoxine phosphate. 3-Amino-2-oxopropyl phosphate + 1-Deoxy-D-xylulose 5-phosphate <=> Pyridoxine phosphate + Orthophosphate + 2 H2O (R05838, EC 2.6.99.2). Catalysed by pyridoxine 5-phosphate synthase: pdxJ (XBJ1_3145).
Step 7: Pyridoxine phosphate => Pyridoxal phosphate. Pyridoxine phosphate + Oxygen <=> Hydrogen peroxide + Pyridoxal phosphate (R00278, EC 1.4.3.5). Catalysed by pyridoxamine 5'-phosphate oxidase: pdxH (XBJ1_2487).

Further reactions:
* O-Phospho-4-hydroxy-L-threonine => 4-Hydroxy-L-threonine. O-Phospho-4-hydroxy-L-threonine + H2O <=> 4-Hydroxy-L-threonine + Orthophosphate (R05086, EC 4.2.3.1). Catalysed by threonine synthase: thrC (XBJ1_3513).
* Pyridoxal => Pyridoxal phosphate. ATP + Pyridoxal <=> ADP + Pyridoxal phosphate (R00174, EC 2.7.1.35). Catalysed by pyridoxine kinase: pdxY (XBJ1_2484).
* Pyridoxine <=> Pyridoxal. Pyridoxine + Oxygen <=> Pyridoxal + Hydrogen peroxide (R01711, EC 1.4.3.5). Catalysed by pyridoxamine 5'-phosphate oxidase: pdxH.
* Pyridoxine => Pyridoxine phosphate. ATP + Pyridoxine <=> ADP + Pyridoxine phosphate (R01909, EC 2.7.1.35). Catalysed by pyridoxine kinase: pdxY.
* Pyridoxamine phosphate => Pyridoxal phosphate. Pyridoxamine phosphate + H2O + Oxygen <=> Pyridoxal phosphate + Ammonia + Hydrogen peroxide (R00277, EC 1.4.3.5). Catalysed by pyridoxamine 5'-phosphate oxidase: pdxH.
* Pyridoxamine <=> Pyridoxal. Pyridoxamine + H2O + Oxygen <=> Pyridoxal + Ammonia + Hydrogen peroxide (R01710, EC 1.4.3.5). Catalysed by pyridoxamine 5'-phosphate oxidase: pdxH.
* Pyridoxamine => Pyridoxamine phosphate. ATP + Pyridoxamine <=> ADP + Pyridoxamine phosphate (R02493, EC 2.7.1.35). Catalysed by pyridoxine kinase: pdxY.

Modules complete in this genome:
* Pyridoxal phosphate biosynthesis, erythrose-4P => pyridoxal-P (M00124)
